Cardiolipin Biosynthesis CL(16:0/18:0/20:4(5Z,8Z,11Z,14Z)/14:0) (SMP0206001)

Organism: Homo sapiens
Category: Metabolic

Summary:
Cardiolipin (CL) is an important component of the inner mitochondrial membrane where it constitutes about 20% of the total lipid composition. It is essential for the optimal function of numerous enzymes that are involved in mitochondrial energy metabolism (Wikipedia). Cardiolipin biosynthesis occurs mainly in the mitochondria, but there also exists an alternative synthesis route for CDP-diacylglycerol that takes place in the endoplasmic reticulum. This second route may supplement this pathway. All membrane-localized enzymes are coloured dark green in the image. First, dihydroxyacetone phosphate (or glycerone phosphate) from glycolysis is used by the cytosolic enzyme glycerol-3-phosphate dehydrogenase [NAD(+)] to synthesize sn-glycerol 3-phosphate. Second, the mitochondrial outer membrane enzyme glycerol-3-phosphate acyltransferase esterifies an acyl-group to the sn-1 position of sn-glycerol 3-phosphate to form 1-acyl-sn-glycerol 3-phosphate (lysophosphatidic acid or LPA). Third, the enzyme 1-acyl-sn-glycerol-3-phosphate acyltransferase converts LPA into phosphatidic acid (PA or 1,2-diacyl-sn-glycerol 3-phosphate) by esterifying an acyl-group to the sn-2 position of the glycerol backbone. PA is then transferred to the inner mitochondrial membrane to continue cardiolipin synthesis. Fourth, magnesium-dependent phosphatidate cytidylyltransferase catalyzes the conversion of PA into CDP-diacylglycerol. Fifth, CDP-diacylglycerol--glycerol-3-phosphate 3-phosphatidyltransferase synthesizes phosphatidylglycerophosphate (PGP). Sixth, phosphatidylglycerophosphatase and protein-tyrosine phosphatase dephosphorylates PGP to form phosphatidylglycerol (PG). Last, cardiolipin synthase catalyzes the synthesis of cardiolipin by transferring a phosphatidyl group from a second CDP-diacylglycerol to PG. It requires a divalent metal cation cofactor.

Proteins:
Glycerol-3-phosphate dehydrogenase [NAD(+)], cytoplasmic (GPD1, P21695); 1-Acyl-sn-glycerol-3-phosphate acyltransferase epsilon (AGPAT5, Q9NUQ2); Phosphatidate cytidylyltransferase 2 (CDS2, O95674); CDP-diacylglycerol--glycerol-3-phosphate 3-phosphatidyltransferase, mitochondrial (PGS1, Q32NB8); Phosphatidylglycerophosphatase and protein-tyrosine phosphatase 1 (PTPMT1, Q8WUK0); Cardiolipin synthase (CRLS1, Q9UJA2); Glycerol-3-phosphate acyltransferase

Genes in the diagram:
GPAM

Metabolites:
CDP-DG(16:0/18:0); Coenzyme A; Cytidine monophosphate; Cytidine triphosphate; Dihydroxyacetone phosphate; Glycerol 3-phosphate; Hydrogen Ion; LysoPA(16:0/0:0); NAD; NADH; PA(16:0/18:0); PG(16:0/16:0); PGP(16:0/18:0); Phosphate; Pyrophosphate; Stearoyl-CoA; Water

Reactions among these elements:
1. Dihydroxyacetone phosphate + NADH => Glycerol 3-phosphate + NAD; enzyme: Glycerol-3-phosphate dehydrogenase [NAD(+)], cytoplasmic (GPD1)
2. LysoPA(16:0/0:0) + Stearoyl-CoA => PA(16:0/18:0) + Coenzyme A; enzyme: 1-Acyl-sn-glycerol-3-phosphate acyltransferase epsilon (AGPAT5)
3. Cytidine triphosphate + PA(16:0/18:0) => Pyrophosphate + CDP-DG(16:0/18:0); enzyme: Phosphatidate cytidylyltransferase 2 (CDS2)
4. CDP-DG(16:0/18:0) + Glycerol 3-phosphate => PGP(16:0/18:0) + Cytidine monophosphate; enzyme: CDP-diacylglycerol--glycerol-3-phosphate 3-phosphatidyltransferase, mitochondrial (PGS1)

References:
PMID 16678169, PMID 21173190, PMID 22409430, PMID 16460752, PMID 24549054, PMID 7772607, PMID 14702039, PMID 17974005